Transport, periplasmatic in Escherichia coli 99 1805 (part 1 of 6)
Subsystem of AGORA2 Escherichia coli 99 1805, a genome-scale metabolic model of Escherichia coli 99 1805, version 2.01. It holds 1142 reactions.

- 1,5-Diaminopentane [extracellular space] <-> 1,5-Diaminopentane [periplasm]. 1,5-Diaminopentane diffusion extracellular to periplasm, no gene assigned.
- 1,5-Diaminopentane [cytosol] + proton [periplasm] + L-lysine [periplasm] <-> 1,5-Diaminopentane [periplasm] + proton [cytosol] + L-lysine [cytosol]. Lysine/Cadaverine antiporter, periplasmatic, no gene assigned.
- proton [periplasm] + L-lysine [periplasm] <-> proton [cytosol] + L-lysine [cytosol]. L-lysine reversible transport via proton symport, periplasmatic, no gene assigned.
- proton [periplasm] + L-lysine [cytosol] -> proton [cytosol] + L-lysine [periplasm]. L-lysine transport out via proton antiport (cytoplasm to extracellular), periplasmatic, no gene assigned.
- L-lysine [extracellular space] <-> L-lysine [periplasm]. L-lysine diffusion extracellular to periplasm, no gene assigned.
- 1,5-Diaminopentane [cytosol] -> 1,5-Diaminopentane [periplasm]. 1,5-Diaminopentane (cadaverine) export, periplasmatic, no gene assigned.
- 1-hydroxy S-ibuprofen-glucuronide [extracellular space] <-> 1-hydroxy S-ibuprofen-glucuronide [periplasm]. 1-hydroxy S-ibuprofen-glucuronide diffusion extracellular to periplasm, no gene assigned.
- 1-hydroxy S-ibuprofen-glucuronide [periplasm] + proton [periplasm] -> 1-hydroxy S-ibuprofen-glucuronide [cytosol] + proton [cytosol]. Glucuronate transport in via proton symport (in),1-hydroxy S-ibuprofen-glucuronide, periplasmatic, no gene assigned.
- 1-hydroxy S-ibuprofen [cytosol] -> 1-hydroxy S-ibuprofen [periplasm]. beta-glucuronidase reaction product export,1-hydroxy S-ibuprofen, periplasmatic, no gene assigned.
- 1-hydroxy S-ibuprofen [extracellular space] <-> 1-hydroxy S-ibuprofen [periplasm]. 1-hydroxy S-ibuprofen diffusion extracellular to periplasm, no gene assigned.
- 1-OH-midazolam-glucuronide [extracellular space] <-> 1-OH-midazolam-glucuronide [periplasm]. 1-OH-midazolam-glucuronide diffusion extracellular to periplasm, no gene assigned.
- 1-OH-midazolam-glucuronide [periplasm] + proton [periplasm] -> 1-OH-midazolam-glucuronide [cytosol] + proton [cytosol]. Glucuronate transport in via proton symport 1-OH-midazolam-glucuronide, periplasmatic, no gene assigned.
- 1-OH-midazolam [cytosol] -> 1-OH-midazolam [periplasm]. beta-glucuronidase reaction product export 1-OH-midazolam, periplasmatic, no gene assigned.
- 1-OH-midazolam [extracellular space] <-> 1-OH-midazolam [periplasm]. 1-OH-midazolam diffusion extracellular to periplasm, no gene assigned.
- 2-Dehydro-3-deoxy-D-gluconate [extracellular space] <-> 2-Dehydro-3-deoxy-D-gluconate [periplasm]. 2-Dehydro-3-deoxy-D-gluconate diffusion extracellular to periplasm, no gene assigned.
- 2-Dehydro-3-deoxy-D-gluconate [periplasm] + proton [periplasm] <-> 2-Dehydro-3-deoxy-D-gluconate [cytosol] + proton [cytosol]. 2-dehydro-3-deoxy-D-gluconate transport via proton symport, reversible, periplasmatic, no gene assigned.
- 2-Demethylmenaquinone 8 [extracellular space] <-> 2-Demethylmenaquinone 8 [periplasm]. 2-Demethylmenaquinone 8 diffusion extracellular to periplasm, no gene assigned.
- 2-Demethylmenaquinone 8 [periplasm] + ATP [cytosol] + Water [cytosol] -> 2-Demethylmenaquinone 8 [cytosol] + ADP [cytosol] + proton [cytosol] + hydrogenphosphate [cytosol]. 2-Demethylmenaquinone 8 uptake via ABC transporter, periplasmatic, no gene assigned.
- 2-hydroxy-atorvastatin-acyl-glucuronide [extracellular space] <-> 2-hydroxy-atorvastatin-acyl-glucuronide [periplasm]. 2-hydroxy-atorvastatin-acyl-glucuronide diffusion extracellular to periplasm, no gene assigned.
- 2-hydroxy-atorvastatin-acyl-glucuronide [periplasm] + proton [periplasm] -> 2-hydroxy-atorvastatin-acyl-glucuronide [cytosol] + proton [cytosol]. Glucuronate transport in via proton symport 2-hydroxy-atorvastatin-acyl-glucuronide, periplasmatic, no gene assigned.
- 2-hydroxy-atorvastatin-acid / ortho-hydroxy-atorvastatin acid [cytosol] -> 2-hydroxy-atorvastatin-acid / ortho-hydroxy-atorvastatin acid [periplasm]. beta-glucuronidase reaction product export 2-hydroxy-atorvastatin-acid / ortho-hydroxy-atorvastatin acid, periplasmatic, no gene assigned.
- 2-hydroxy-atorvastatin-acid / ortho-hydroxy-atorvastatin acid [extracellular space] <-> 2-hydroxy-atorvastatin-acid / ortho-hydroxy-atorvastatin acid [periplasm]. 2-hydroxy-atorvastatin-acid / ortho-hydroxy-atorvastatin acid diffusion extracellular to periplasm, no gene assigned.
- 2-hydroxy-atorvastatin-lactone-glucuronide [extracellular space] <-> 2-hydroxy-atorvastatin-lactone-glucuronide [periplasm]. 2-hydroxy-atorvastatin-lactone-glucuronide diffusion extracellular to periplasm, no gene assigned.
- 2-hydroxy-atorvastatin-lactone-glucuronide [periplasm] + proton [periplasm] -> 2-hydroxy-atorvastatin-lactone-glucuronide [cytosol] + proton [cytosol]. Glucuronate transport in via proton symport 2-hydroxy-atorvastatin-lactone-glucuronide, periplasmatic, no gene assigned.
- 2-hydroxy-atorvastatin-lactone / ortho-hydroxy-atorvastatin lactone [cytosol] -> 2-hydroxy-atorvastatin-lactone / ortho-hydroxy-atorvastatin lactone [periplasm]. beta-glucuronidase reaction product export 2-hydroxy-atorvastatin-lactone / ortho-hydroxy-atorvastatin lactone, periplasmatic, no gene assigned.
- 2-hydroxy-atorvastatin-lactone / ortho-hydroxy-atorvastatin lactone [extracellular space] <-> 2-hydroxy-atorvastatin-lactone / ortho-hydroxy-atorvastatin lactone [periplasm]. 2-hydroxy-atorvastatin-lactone / ortho-hydroxy-atorvastatin lactone diffusion extracellular to periplasm, no gene assigned.
- 2-hydroxy S-ibuprofen-glucuronide [extracellular space] <-> 2-hydroxy S-ibuprofen-glucuronide [periplasm]. 2-hydroxy S-ibuprofen-glucuronide diffusion extracellular to periplasm, no gene assigned.
- 2-hydroxy S-ibuprofen-glucuronide [periplasm] + proton [periplasm] -> 2-hydroxy S-ibuprofen-glucuronide [cytosol] + proton [cytosol]. Glucuronate transport in via proton symport (in),2-hydroxy S-ibuprofen-glucuronide, periplasmatic, no gene assigned.
- 2-hydroxy-S-ibuprofen [cytosol] -> 2-hydroxy-S-ibuprofen [periplasm]. beta-glucuronidase reaction product export,2-hydroxy-S-ibuprofen, periplasmatic, no gene assigned.
- 2-hydroxy-S-ibuprofen [extracellular space] <-> 2-hydroxy-S-ibuprofen [periplasm]. 2-hydroxy-S-ibuprofen diffusion extracellular to periplasm, no gene assigned.
- 2-Oxobutanoate [extracellular space] <-> 2-Oxobutanoate [periplasm]. 2-Oxobutanoate diffusion extracellular to periplasm, no gene assigned.
- 2-Oxobutanoate [periplasm] + proton [periplasm] <-> 2-Oxobutanoate [cytosol] + proton [cytosol]. 2-Oxobutanoate transport via proton symport, reversible, periplasmatic, no gene assigned.
- 2-Hydroxy Carbamazepine Glucuronide [extracellular space] <-> 2-Hydroxy Carbamazepine Glucuronide [periplasm]. 2-Hydroxy Carbamazepine Glucuronide diffusion extracellular to periplasm, no gene assigned.
- 2-Hydroxy Carbamazepine Glucuronide [periplasm] + proton [periplasm] -> 2-Hydroxy Carbamazepine Glucuronide [cytosol] + proton [cytosol]. Glucuronate transport in via proton symport 2-Hydroxy Carbamazepine Glucuronide, periplasmatic, no gene assigned.
- 2-Hydroxycarbamazepine [cytosol] -> 2-Hydroxycarbamazepine [periplasm]. beta-glucuronidase reaction product export 2-Hydroxycarbamazepine, periplasmatic, no gene assigned.
- 2-Hydroxycarbamazepine [extracellular space] <-> 2-Hydroxycarbamazepine [periplasm]. 2-Hydroxycarbamazepine diffusion extracellular to periplasm, no gene assigned.
- 2-Hydroxymetronidazole Glucuronide [extracellular space] <-> 2-Hydroxymetronidazole Glucuronide [periplasm]. 2-Hydroxymetronidazole Glucuronide diffusion extracellular to periplasm, no gene assigned.
- 2-Hydroxymetronidazole Glucuronide [periplasm] + proton [periplasm] -> 2-Hydroxymetronidazole Glucuronide [cytosol] + proton [cytosol]. Glucuronate transport in via proton symport 2-Hydroxymetronidazole Glucuronide, periplasmatic, no gene assigned.
- 2-Hydroxymetronidazole [cytosol] -> 2-Hydroxymetronidazole [periplasm]. beta-glucuronidase reaction product export 2-Hydroxymetronidazole, periplasmatic, no gene assigned.
- 2-Hydroxymetronidazole [extracellular space] <-> 2-Hydroxymetronidazole [periplasm]. 2-Hydroxymetronidazole diffusion extracellular to periplasm, no gene assigned.
- L-dopa [extracellular space] <-> L-dopa [periplasm]. L-dopa diffusion extracellular to periplasm, no gene assigned.
- L-dopa [periplasm] + Dopamine [cytosol] <-> L-dopa [cytosol] + Dopamine [periplasm]. L-Dopa/Dopamine antiport, periplasmatic, no gene assigned.
- Dopamine [extracellular space] <-> Dopamine [periplasm]. Dopamine diffusion extracellular to periplasm, no gene assigned.
- 3-hydroxy S-ibuprofen-glucuronide [extracellular space] <-> 3-hydroxy S-ibuprofen-glucuronide [periplasm]. 3-hydroxy S-ibuprofen-glucuronide diffusion extracellular to periplasm, no gene assigned.
- 3-hydroxy S-ibuprofen-glucuronide [periplasm] + proton [periplasm] -> 3-hydroxy S-ibuprofen-glucuronide [cytosol] + proton [cytosol]. Glucuronate transport in via proton symport (in),3-hydroxy S-ibuprofen-glucuronide, periplasmatic, no gene assigned.
- 3-hydroxy S-ibuprofen [cytosol] -> 3-hydroxy S-ibuprofen [periplasm]. beta-glucuronidase reaction product export,3-hydroxy S-ibuprofen, periplasmatic, no gene assigned.
- 3-hydroxy S-ibuprofen [extracellular space] <-> 3-hydroxy S-ibuprofen [periplasm]. 3-hydroxy S-ibuprofen diffusion extracellular to periplasm, no gene assigned.
- 3-methoxy-acetaminophen [cytosol] -> 3-methoxy-acetaminophen [periplasm]. beta-glucuronidase reaction product export 3-methoxy-acetaminophen, periplasmatic, no gene assigned.
- 3-methoxy-acetaminophen [extracellular space] <-> 3-methoxy-acetaminophen [periplasm]. 3-methoxy-acetaminophen diffusion extracellular to periplasm, no gene assigned.
- 3-Hydroxy Carbamazepine Glucuronide [extracellular space] <-> 3-Hydroxy Carbamazepine Glucuronide [periplasm]. 3-Hydroxy Carbamazepine Glucuronide diffusion extracellular to periplasm, no gene assigned.
- 3-Hydroxy Carbamazepine Glucuronide [periplasm] + proton [periplasm] -> 3-Hydroxy Carbamazepine Glucuronide [cytosol] + proton [cytosol]. Glucuronate transport in via proton symport 3-Hydroxy Carbamazepine Glucuronide, periplasmatic, no gene assigned.
- 3-Hydroxycarbamazepine [cytosol] -> 3-Hydroxycarbamazepine [periplasm]. beta-glucuronidase reaction product export 3-Hydroxycarbamazepine, periplasmatic, no gene assigned.
- 3-Hydroxycarbamazepine [extracellular space] <-> 3-Hydroxycarbamazepine [periplasm]. 3-Hydroxycarbamazepine diffusion extracellular to periplasm, no gene assigned.
- 3-Hydroxydesloratadine Glucuronide [extracellular space] <-> 3-Hydroxydesloratadine Glucuronide [periplasm]. 3-Hydroxydesloratadine Glucuronide diffusion extracellular to periplasm, no gene assigned.
- 3-Hydroxydesloratadine Glucuronide [periplasm] + proton [periplasm] -> 3-Hydroxydesloratadine Glucuronide [cytosol] + proton [cytosol]. Glucuronate transport in via proton symport 3-Hydroxydesloratadine Glucuronide, periplasmatic, no gene assigned.
- 3-Hydroxydesloratadine [cytosol] -> 3-Hydroxydesloratadine [periplasm]. beta-glucuronidase reaction product export 3-Hydroxydesloratadine, periplasmatic, no gene assigned.
- 3-Hydroxydesloratadine [extracellular space] <-> 3-Hydroxydesloratadine [periplasm]. 3-Hydroxydesloratadine diffusion extracellular to periplasm, no gene assigned.
- 3-Hydroxy N-Desethylamiodarone Glucuronide (3-Hydroxy_MDEA_Glc) (M15) [extracellular space] <-> 3-Hydroxy N-Desethylamiodarone Glucuronide (3-Hydroxy_MDEA_Glc) (M15) [periplasm]. 3-Hydroxy N-Desethylamiodarone Glucuronide (3-Hydroxy_MDEA_Glc) (M15) diffusion extracellular to periplasm, no gene assigned.
- 3-Hydroxy N-Desethylamiodarone Glucuronide (3-Hydroxy_MDEA_Glc) (M15) [periplasm] + proton [periplasm] -> 3-Hydroxy N-Desethylamiodarone Glucuronide (3-Hydroxy_MDEA_Glc) (M15) [cytosol] + proton [cytosol]. Glucuronate transport in via proton symport 3-Hydroxy N-Desethylamiodarone Glucuronide (3-Hydroxy_MDEA_Glc) (M15), periplasmatic, no gene assigned.
- 3-Hydroxy N-Desethylamiodarone (3-Hydroxy_MDEA) (M8) [cytosol] -> 3-Hydroxy N-Desethylamiodarone (3-Hydroxy_MDEA) (M8) [periplasm]. beta-glucuronidase reaction product export 3-Hydroxy N-Desethylamiodarone (3-Hydroxy_MDEA) (M8), periplasmatic, no gene assigned.
- 3-Hydroxy N-Desethylamiodarone (3-Hydroxy_MDEA) (M8) [extracellular space] <-> 3-Hydroxy N-Desethylamiodarone (3-Hydroxy_MDEA) (M8) [periplasm]. 3-Hydroxy N-Desethylamiodarone (3-Hydroxy_MDEA) (M8) diffusion extracellular to periplasm, no gene assigned.
- 3-Hydroxymorphinan O-Glucuronide [extracellular space] <-> 3-Hydroxymorphinan O-Glucuronide [periplasm]. 3-Hydroxymorphinan O-Glucuronide diffusion extracellular to periplasm, no gene assigned.
- 3-Hydroxymorphinan O-Glucuronide [periplasm] + proton [periplasm] -> 3-Hydroxymorphinan O-Glucuronide [cytosol] + proton [cytosol]. Glucuronate transport in via proton symport 3-Hydroxymorphinan O-Glucuronide, periplasmatic, no gene assigned.
- 3-Hydroxymorphinan [cytosol] -> 3-Hydroxymorphinan [periplasm]. beta-glucuronidase reaction product export 3-Hydroxymorphinan, periplasmatic, no gene assigned.
- 3-Hydroxymorphinan [extracellular space] <-> 3-Hydroxymorphinan [periplasm]. 3-Hydroxymorphinan diffusion extracellular to periplasm, no gene assigned.
- 4-Aminobutanoate [extracellular space] <-> 4-Aminobutanoate [periplasm]. 4-Aminobutanoate diffusion extracellular to periplasm, no gene assigned.
- 4-Aminobutanoate [periplasm] + proton [periplasm] -> 4-Aminobutanoate [cytosol] + proton [cytosol]. 4-aminobutyrate reversible transport in via proton symport, irreversible, periplasmatic, no gene assigned.
- 4-Aminobutanoate [cytosol] + L-glutamate [periplasm] <-> 4-Aminobutanoate [periplasm] + L-glutamate [cytosol]. 4-aminobutyrate/glutamate antiport, periplasmatic, no gene assigned.
- 4-Aminobenzoate [extracellular space] <-> 4-Aminobenzoate [periplasm]. 4-Aminobenzoate diffusion extracellular to periplasm, no gene assigned.
- 4-Aminobenzoate [periplasm] + proton [periplasm] -> 4-Aminobenzoate [cytosol] + proton [cytosol]. 4-aminobenzoic acid transport via proton symport, periplasmatic, no gene assigned.
- 4-Dehydroxytempol 1-O-Glucuronide [extracellular space] <-> 4-Dehydroxytempol 1-O-Glucuronide [periplasm]. 4-Dehydroxytempol 1-O-Glucuronide diffusion extracellular to periplasm, no gene assigned.
- 4-Dehydroxytempol 1-O-Glucuronide [periplasm] + proton [periplasm] -> 4-Dehydroxytempol 1-O-Glucuronide [cytosol] + proton [cytosol]. Glucuronate transport in via proton symport 4-Dehydroxytempol 1-O-Glucuronide, periplasmatic, no gene assigned.
- 4-Dehydroxytempol [cytosol] -> 4-Dehydroxytempol [periplasm]. beta-glucuronidase reaction product export 4-Dehydroxytempol, periplasmatic, no gene assigned.
- 4-Dehydroxytempol [extracellular space] <-> 4-Dehydroxytempol [periplasm]. 4-Dehydroxytempol diffusion extracellular to periplasm, no gene assigned.
- 4-OH-midazolam-glucuronide [extracellular space] <-> 4-OH-midazolam-glucuronide [periplasm]. 4-OH-midazolam-glucuronide diffusion extracellular to periplasm, no gene assigned.
- 4-OH-midazolam-glucuronide [periplasm] + proton [periplasm] -> 4-OH-midazolam-glucuronide [cytosol] + proton [cytosol]. Glucuronate transport in via proton symport 4-OH-midazolam-glucuronide, periplasmatic, no gene assigned.
- 4-OH-midazolam [cytosol] -> 4-OH-midazolam [periplasm]. beta-glucuronidase reaction product export 4-OH-midazolam, periplasmatic, no gene assigned.
- 4-OH-midazolam [extracellular space] <-> 4-OH-midazolam [periplasm]. 4-OH-midazolam diffusion extracellular to periplasm, no gene assigned.
- 4-Hydroxydiclofenac Glucuronide [extracellular space] <-> 4-Hydroxydiclofenac Glucuronide [periplasm]. 4-Hydroxydiclofenac Glucuronide diffusion extracellular to periplasm, no gene assigned.
- 4-Hydroxydiclofenac Glucuronide [periplasm] + proton [periplasm] -> 4-Hydroxydiclofenac Glucuronide [cytosol] + proton [cytosol]. Glucuronate transport in via proton symport 4-Hydroxydiclofenac Glucuronide, periplasmatic, no gene assigned.
- 4-Hydroxydiclofenac [cytosol] -> 4-Hydroxydiclofenac [periplasm]. beta-glucuronidase reaction product export 4-Hydroxydiclofenac, periplasmatic, no gene assigned.
- 4-Hydroxydiclofenac [extracellular space] <-> 4-Hydroxydiclofenac [periplasm]. 4-Hydroxydiclofenac diffusion extracellular to periplasm, no gene assigned.
- 4-Hydroxybenzyl Ketoprofen Glucuronide [extracellular space] <-> 4-Hydroxybenzyl Ketoprofen Glucuronide [periplasm]. 4-Hydroxybenzyl Ketoprofen Glucuronide diffusion extracellular to periplasm, no gene assigned.
- 4-Hydroxybenzyl Ketoprofen Glucuronide [periplasm] + proton [periplasm] -> 4-Hydroxybenzyl Ketoprofen Glucuronide [cytosol] + proton [cytosol]. Glucuronate transport in via proton symport 4-Hydroxybenzyl Ketoprofen Glucuronide, periplasmatic, no gene assigned.
- 4-Hydroxybenzyl Ketoprofen [cytosol] -> 4-Hydroxybenzyl Ketoprofen [periplasm]. beta-glucuronidase reaction product export 4-Hydroxybenzyl Ketoprofen, periplasmatic, no gene assigned.
- 4-Hydroxybenzyl Ketoprofen [extracellular space] <-> 4-Hydroxybenzyl Ketoprofen [periplasm]. 4-Hydroxybenzyl Ketoprofen diffusion extracellular to periplasm, no gene assigned.
- 4-Hydroxy Levamisole Glucuronide [extracellular space] <-> 4-Hydroxy Levamisole Glucuronide [periplasm]. 4-Hydroxy Levamisole Glucuronide diffusion extracellular to periplasm, no gene assigned.
- 4-Hydroxy Levamisole Glucuronide [periplasm] + proton [periplasm] -> 4-Hydroxy Levamisole Glucuronide [cytosol] + proton [cytosol]. Glucuronate transport in via proton symport 4-Hydroxy Levamisole Glucuronide, periplasmatic, no gene assigned.
- 4-Hydroxy Levamisole (M1) [cytosol] -> 4-Hydroxy Levamisole (M1) [periplasm]. beta-glucuronidase reaction product export 4-Hydroxy Levamisole (M1), periplasmatic, no gene assigned.
- 4-Hydroxy Levamisole (M1) [extracellular space] <-> 4-Hydroxy Levamisole (M1) [periplasm]. 4-Hydroxy Levamisole (M1) diffusion extracellular to periplasm, no gene assigned.
- 4-Hydroxymethamphetamine Glucuronide [extracellular space] <-> 4-Hydroxymethamphetamine Glucuronide [periplasm]. 4-Hydroxymethamphetamine Glucuronide diffusion extracellular to periplasm, no gene assigned.
- 4-Hydroxymethamphetamine Glucuronide [periplasm] + proton [periplasm] -> 4-Hydroxymethamphetamine Glucuronide [cytosol] + proton [cytosol]. Glucuronate transport in via proton symport 4-Hydroxymethamphetamine Glucuronide, periplasmatic, no gene assigned.
- 4-Hydroxymethamphetamine [cytosol] -> 4-Hydroxymethamphetamine [periplasm]. beta-glucuronidase reaction product export 4-Hydroxymethamphetamine, periplasmatic, no gene assigned.
- 4-Hydroxymethamphetamine [extracellular space] <-> 4-Hydroxymethamphetamine [periplasm]. 4-Hydroxymethamphetamine diffusion extracellular to periplasm, no gene assigned.
- 4-Hydroxypropranolol Glucuronide [extracellular space] <-> 4-Hydroxypropranolol Glucuronide [periplasm]. 4-Hydroxypropranolol Glucuronide diffusion extracellular to periplasm, no gene assigned.
- 4-Hydroxypropranolol Glucuronide [periplasm] + proton [periplasm] -> 4-Hydroxypropranolol Glucuronide [cytosol] + proton [cytosol]. Glucuronate transport in via proton symport 4-Hydroxypropranolol Glucuronide, periplasmatic, no gene assigned.
- 4-Hydroxypropanolol [cytosol] -> 4-Hydroxypropanolol [periplasm]. beta-glucuronidase reaction product export 4-Hydroxypropanolol, periplasmatic, no gene assigned.
- 4-Hydroxypropanolol [extracellular space] <-> 4-Hydroxypropanolol [periplasm]. 4-Hydroxypropanolol diffusion extracellular to periplasm, no gene assigned.
- 4-Hydroxy Triazolam Glucuronide [extracellular space] <-> 4-Hydroxy Triazolam Glucuronide [periplasm]. 4-Hydroxy Triazolam Glucuronide diffusion extracellular to periplasm, no gene assigned.
- 4-Hydroxy Triazolam Glucuronide [periplasm] + proton [periplasm] -> 4-Hydroxy Triazolam Glucuronide [cytosol] + proton [cytosol]. Glucuronate transport in via proton symport 4-Hydroxy Triazolam Glucuronide, periplasmatic, no gene assigned.
- 4-Hydroxytriazolam [cytosol] -> 4-Hydroxytriazolam [periplasm]. beta-glucuronidase reaction product export 4-Hydroxytriazolam, periplasmatic, no gene assigned.
- 4-Hydroxytriazolam [extracellular space] <-> 4-Hydroxytriazolam [periplasm]. 4-Hydroxytriazolam diffusion extracellular to periplasm, no gene assigned.
- 4-Hydroxyvoriconazole Glucuronide [extracellular space] <-> 4-Hydroxyvoriconazole Glucuronide [periplasm]. 4-Hydroxyvoriconazole Glucuronide diffusion extracellular to periplasm, no gene assigned.
- 4-Hydroxyvoriconazole Glucuronide [periplasm] + proton [periplasm] -> 4-Hydroxyvoriconazole Glucuronide [cytosol] + proton [cytosol]. Glucuronate transport in via proton symport 4-Hydroxyvoriconazole Glucuronide, periplasmatic, no gene assigned.
- 4-Hydroxyvoriconazole [cytosol] -> 4-Hydroxyvoriconazole [periplasm]. beta-glucuronidase reaction product export 4-Hydroxyvoriconazole, periplasmatic, no gene assigned.
- 4-Hydroxyvoriconazole [extracellular space] <-> 4-Hydroxyvoriconazole [periplasm]. 4-Hydroxyvoriconazole diffusion extracellular to periplasm, no gene assigned.
- 5-Aminosalicylic Acid (Mesalamine) [extracellular space] <-> 5-Aminosalicylic Acid (Mesalamine) [periplasm]. 5-aminosalicylic acid (Mesalamine) diffusion extracellular to periplasm, no gene assigned.
- 5-Aminosalicylic Acid (Mesalamine) [periplasm] <-> 5-Aminosalicylic Acid (Mesalamine) [cytosol]. 5-aminosalicylic acid permease, periplasmatic, no gene assigned.
- 5-Fluorouracil [extracellular space] <-> 5-Fluorouracil [periplasm]. 5-Fluorouracil diffusion extracellular to periplasm, no gene assigned.
- 5-Fluorouracil [periplasm] <-> 5-Fluorouracil [cytosol]. 5-Fluorouracil transport via Faciliated Diffusion, periplasmatic, no gene assigned.
- 5-Methyltetrahydrofolate [extracellular space] <-> 5-Methyltetrahydrofolate [periplasm]. 5-Methyltetrahydrofolate diffusion extracellular to periplasm, no gene assigned.
- 5-hydroxy-fluvastatin-glucuronide [extracellular space] <-> 5-hydroxy-fluvastatin-glucuronide [periplasm]. 5-hydroxy-fluvastatin-glucuronide diffusion extracellular to periplasm, no gene assigned.
- 5-hydroxy-fluvastatin-glucuronide [periplasm] + proton [periplasm] -> 5-hydroxy-fluvastatin-glucuronide [cytosol] + proton [cytosol]. Glucuronate transport in via proton symport 5-hydroxy-fluvastatin-glucuronide, periplasmatic, no gene assigned.
- 5-hydroxy-fluvastatin [cytosol] -> 5-hydroxy-fluvastatin [periplasm]. beta-glucuronidase reaction product export 5-hydroxy-fluvastatin, periplasmatic, no gene assigned.
- 5-hydroxy-fluvastatin [extracellular space] <-> 5-hydroxy-fluvastatin [periplasm]. 5-hydroxy-fluvastatin diffusion extracellular to periplasm, no gene assigned.
- 5-Hydroxy-Sulfapyridine-O-Glucuronide [extracellular space] <-> 5-Hydroxy-Sulfapyridine-O-Glucuronide [periplasm]. 5-Hydroxy-Sulfapyridine-O-Glucuronide diffusion extracellular to periplasm, no gene assigned.
- 5-Hydroxy-Sulfapyridine-O-Glucuronide [periplasm] + proton [periplasm] -> 5-Hydroxy-Sulfapyridine-O-Glucuronide [cytosol] + proton [cytosol]. Glucuronate transport in via proton symport 5-Hydroxy-Sulfapyridine-O-Glucuronide, periplasmatic, no gene assigned.
- 5-Hydroxy-Sulfapyridine [cytosol] -> 5-Hydroxy-Sulfapyridine [periplasm]. beta-glucuronidase reaction product export 5-Hydroxy-Sulfapyridine, periplasmatic, no gene assigned.
- 5-Hydroxy-Sulfapyridine [extracellular space] <-> 5-Hydroxy-Sulfapyridine [periplasm]. 5-Hydroxy-Sulfapyridine diffusion extracellular to periplasm, no gene assigned.
- 6-beta-OH-gliclazide-glucuronide [extracellular space] <-> 6-beta-OH-gliclazide-glucuronide [periplasm]. 6-beta-OH-gliclazide-glucuronide diffusion extracellular to periplasm, no gene assigned.
- 6-beta-OH-gliclazide-glucuronide [periplasm] + proton [periplasm] -> 6-beta-OH-gliclazide-glucuronide [cytosol] + proton [cytosol]. Glucuronate transport in via proton symport 6-beta-OH-gliclazide-glucuronide, periplasmatic, no gene assigned.
- 6-beta-OH-gliclazide [cytosol] -> 6-beta-OH-gliclazide [periplasm]. beta-glucuronidase reaction product export 6-beta-OH-gliclazide, periplasmatic, no gene assigned.
- 6-beta-OH-gliclazide [extracellular space] <-> 6-beta-OH-gliclazide [periplasm]. 6-beta-OH-gliclazide diffusion extracellular to periplasm, no gene assigned.
- 6-hydroxy-fluvastatin-glucuronide [extracellular space] <-> 6-hydroxy-fluvastatin-glucuronide [periplasm]. 6-hydroxy-fluvastatin-glucuronide diffusion extracellular to periplasm, no gene assigned.
- 6-hydroxy-fluvastatin-glucuronide [periplasm] + proton [periplasm] -> 6-hydroxy-fluvastatin-glucuronide [cytosol] + proton [cytosol]. Glucuronate transport in via proton symport 6-hydroxy-fluvastatin-glucuronide, periplasmatic, no gene assigned.
- 6-hydroxy-fluvastatin [cytosol] -> 6-hydroxy-fluvastatin [periplasm]. beta-glucuronidase reaction product export 6-hydroxy-fluvastatin, periplasmatic, no gene assigned.
- 6-hydroxy-fluvastatin [extracellular space] <-> 6-hydroxy-fluvastatin [periplasm]. 6-hydroxy-fluvastatin diffusion extracellular to periplasm, no gene assigned.
- 7-Aminoclonazepam [extracellular space] <-> 7-Aminoclonazepam [periplasm]. 7-Aminoclonazepam diffusion extracellular to periplasm, no gene assigned.
- 7-beta-OH-gliclazide-glucuronide [extracellular space] <-> 7-beta-OH-gliclazide-glucuronide [periplasm]. 7-beta-OH-gliclazide-glucuronide diffusion extracellular to periplasm, no gene assigned.
- 7-beta-OH-gliclazide-glucuronide [periplasm] + proton [periplasm] -> 7-beta-OH-gliclazide-glucuronide [cytosol] + proton [cytosol]. Glucuronate transport in via proton symport (in),7-beta-OH-gliclazide-glucuronide, periplasmatic, no gene assigned.
- 7-beta-OH-gliclazide [cytosol] -> 7-beta-OH-gliclazide [periplasm]. beta-glucuronidase reaction product export,7-beta-OH-gliclazide, periplasmatic, no gene assigned.
- 7-beta-OH-gliclazide [extracellular space] <-> 7-beta-OH-gliclazide [periplasm]. 7-beta-OH-gliclazide diffusion extracellular to periplasm, no gene assigned.
- 7-Dehydrochenodeoxycholate [extracellular space] <-> 7-Dehydrochenodeoxycholate [periplasm]. 7-Dehydrochenodeoxycholate diffusion extracellular to periplasm, no gene assigned.
- 3alpha,12alpha-Dihydroxy-7-oxo-5beta-cholanate [extracellular space] <-> 3alpha,12alpha-Dihydroxy-7-oxo-5beta-cholanate [periplasm]. 3alpha,12alpha-Dihydroxy-7-oxo-5beta-cholanate diffusion extracellular to periplasm, no gene assigned.
- 3alpha,12alpha-Dihydroxy-7-oxo-5beta-cholanate [periplasm] + proton [periplasm] <-> 3alpha,12alpha-Dihydroxy-7-oxo-5beta-cholanate [cytosol] + proton [cytosol]. Bile acid transport, 7-Dehydrocholate, periplasmatic, no gene assigned.
- 7-hydroxy-Efavirenz Glucuronide [extracellular space] <-> 7-hydroxy-Efavirenz Glucuronide [periplasm]. 7-hydroxy-Efavirenz Glucuronide diffusion extracellular to periplasm, no gene assigned.
- 7-hydroxy-Efavirenz Glucuronide [periplasm] + proton [periplasm] -> 7-hydroxy-Efavirenz Glucuronide [cytosol] + proton [cytosol]. Glucuronate transport in via proton symport 7-hydroxy-Efavirenz Glucuronide, periplasmatic, no gene assigned.
- 7-hydroxy-Efavirenz [cytosol] -> 7-hydroxy-Efavirenz [periplasm]. beta-glucuronidase reaction product export 7-hydroxy-Efavirenz, periplasmatic, no gene assigned.
- 7-hydroxy-Efavirenz [extracellular space] <-> 7-hydroxy-Efavirenz [periplasm]. 7-hydroxy-Efavirenz diffusion extracellular to periplasm, no gene assigned.
- 8,14-Dihydroxyefavirenz Glucuronide [extracellular space] <-> 8,14-Dihydroxyefavirenz Glucuronide [periplasm]. 8,14-Dihydroxyefavirenz Glucuronide diffusion extracellular to periplasm, no gene assigned.
- 8,14-Dihydroxyefavirenz Glucuronide [periplasm] + proton [periplasm] -> 8,14-Dihydroxyefavirenz Glucuronide [cytosol] + proton [cytosol]. Glucuronate transport in via proton symport 8 14-Dihydroxyefavirenz Glucuronide, periplasmatic, no gene assigned.
- 8,14-Dihydroxyefavirenz [cytosol] -> 8,14-Dihydroxyefavirenz [periplasm]. beta-glucuronidase reaction product export 8 14-Dihydroxyefavirenz, periplasmatic, no gene assigned.
- 8,14-Dihydroxyefavirenz [extracellular space] <-> 8,14-Dihydroxyefavirenz [periplasm]. 8,14-Dihydroxyefavirenz diffusion extracellular to periplasm, no gene assigned.
- 8-hydroxy-Efavirenz Glucuronide [extracellular space] <-> 8-hydroxy-Efavirenz Glucuronide [periplasm]. 8-hydroxy-Efavirenz Glucuronide diffusion extracellular to periplasm, no gene assigned.
- 8-hydroxy-Efavirenz Glucuronide [periplasm] + proton [periplasm] -> 8-hydroxy-Efavirenz Glucuronide [cytosol] + proton [cytosol]. Glucuronate transport in via proton symport 8-hydroxy-Efavirenz Glucuronide, periplasmatic, no gene assigned.
- 8-hydroxy-Efavirenz [cytosol] -> 8-hydroxy-Efavirenz [periplasm]. beta-glucuronidase reaction product export 8-hydroxy-Efavirenz, periplasmatic, no gene assigned.
- 8-hydroxy-Efavirenz [extracellular space] <-> 8-hydroxy-Efavirenz [periplasm]. 8-hydroxy-Efavirenz diffusion extracellular to periplasm, no gene assigned.
- N-Acetyl-5-Aminosalicylic Acid [cytosol] <-> N-Acetyl-5-Aminosalicylic Acid [periplasm]. N-Acetyl-5-Aminosalicylic Acid permease, periplasmatic, no gene assigned.
- N-Acetyl-5-Aminosalicylic Acid [extracellular space] <-> N-Acetyl-5-Aminosalicylic Acid [periplasm]. N-Acetyl-5-Aminosalicylic Acid diffusion extracellular to periplasm, no gene assigned.
- Acetaldehyde [extracellular space] <-> Acetaldehyde [periplasm]. acetaldehyde diffusion extracellular to periplasm, no gene assigned.
- Acetaldehyde [periplasm] <-> Acetaldehyde [cytosol]. Acetaldehyde Reversible Transport, periplasmatic, no gene assigned.
- N-acetyl-D-glucosamine [extracellular space] <-> N-acetyl-D-glucosamine [periplasm]. N-acetyl-D-glucosamine diffusion extracellular to periplasm, no gene assigned.
- N-acetyl-D-glucosamine [periplasm] + Phosphoenolpyruvate [cytosol] -> N-acetyl-D-glucosamine 6-phosphate(2-) [cytosol] + Pyruvate [cytosol]. N-Acetyl-D-glucosamine transport via PEP:Pyr PTS, periplasmatic, no gene assigned.
- N-Acetylisoniazid [cytosol] <-> N-Acetylisoniazid [periplasm]. N-Acetylisoniazid permease, periplasmatic, no gene assigned.
- N-Acetylisoniazid [extracellular space] <-> N-Acetylisoniazid [periplasm]. N-Acetylisoniazid diffusion extracellular to periplasm, no gene assigned.
- Acetaminophen glucuronide [extracellular space] <-> Acetaminophen glucuronide [periplasm]. Acetaminophen glucuronide diffusion extracellular to periplasm, no gene assigned.
- Acetaminophen glucuronide [periplasm] + proton [periplasm] -> Acetaminophen glucuronide [cytosol] + proton [cytosol]. Glucuronate transport in via proton symport Acetaminophen glucuronide, periplasmatic, no gene assigned.
- Acetaminophen Glucuronide [extracellular space] <-> Acetaminophen Glucuronide [periplasm]. Acetaminophen Glucuronide diffusion extracellular to periplasm, no gene assigned.
- Acetaminophen Glucuronide [periplasm] + proton [periplasm] -> Acetaminophen Glucuronide [cytosol] + proton [cytosol]. Glucuronate transport in via proton symport Acetaminophen Glucuronide, periplasmatic, no gene assigned.
- acetaminophen/ paracetamol [cytosol] -> acetaminophen/ paracetamol [periplasm]. beta-glucuronidase reaction product export Acetaminophen, periplasmatic, no gene assigned.
- acetaminophen/ paracetamol [extracellular space] <-> acetaminophen/ paracetamol [periplasm]. acetaminophen/ paracetamol diffusion extracellular to periplasm, no gene assigned.
- Acetyl 4-Aminobenzoylglycine Glucuronide [extracellular space] <-> Acetyl 4-Aminobenzoylglycine Glucuronide [periplasm]. Acetyl 4-Aminobenzoylglycine Glucuronide diffusion extracellular to periplasm, no gene assigned.
- Acetyl 4-Aminobenzoylglycine Glucuronide [periplasm] + proton [periplasm] -> Acetyl 4-Aminobenzoylglycine Glucuronide [cytosol] + proton [cytosol]. Glucuronate transport in via proton symport Acetyl 4-Aminobenzoylglycine Glucuronide, periplasmatic, no gene assigned.
- Acetyl 4-Aminobenzoylglycine [cytosol] -> Acetyl 4-Aminobenzoylglycine [periplasm]. beta-glucuronidase reaction product export Acetyl 4-Aminobenzoylglycine, periplasmatic, no gene assigned.
- Acetyl 4-Aminobenzoylglycine [extracellular space] <-> Acetyl 4-Aminobenzoylglycine [periplasm]. Acetyl 4-Aminobenzoylglycine diffusion extracellular to periplasm, no gene assigned.
- Acetate [extracellular space] <-> Acetate [periplasm]. acetate diffusion extracellular to periplasm, no gene assigned.
- Acetate [periplasm] <-> Acetate [cytosol]. acetate transporter, periplasmatic, no gene assigned.
- Adenosine [extracellular space] <-> Adenosine [periplasm]. Adenosine diffusion extracellular to periplasm, no gene assigned.
- Adenosine [periplasm] + proton [periplasm] <-> Adenosine [cytosol] + proton [cytosol]. Adenosine Transport Cnt3, periplasmatic, no gene assigned.
- Adenosylcobalamin [extracellular space] <-> Adenosylcobalamin [periplasm]. Adenosylcobalamin diffusion extracellular to periplasm, no gene assigned.
- Adenosylcobalamin [periplasm] + ATP [cytosol] + Water [cytosol] -> Adenosylcobalamin [cytosol] + ADP [cytosol] + proton [cytosol] + hydrogenphosphate [cytosol]. Adenosylcobalamin transport via ABC system, periplasmatic, no gene assigned.
- Adenosylcobalamin [cytosol] -> Adenosylcobalamin [periplasm]. Release of B12 by SIMPle Diffusion, periplasmatic, no gene assigned.
- 2-Oxoglutarate [extracellular space] <-> 2-Oxoglutarate [periplasm]. 2-Oxoglutarate diffusion extracellular to periplasm, no gene assigned.
- 2-Oxoglutarate [periplasm] + proton [periplasm] <-> 2-Oxoglutarate [cytosol] + proton [cytosol]. 2-oxoglutarate reversible transport via symport, periplasmatic, no gene assigned.
- L-alanyl-L-aspartate [extracellular space] <-> L-alanyl-L-aspartate [periplasm]. L-alanyl-L-aspartate diffusion extracellular to periplasm, no gene assigned.
- L-alanyl-L-aspartate [periplasm] + ATP [cytosol] + Water [cytosol] -> ADP [cytosol] + L-alanyl-L-aspartate [cytosol] + proton [cytosol] + hydrogenphosphate [cytosol]. L-alanyl-L-aspartate transport via ABC system, periplasmatic, no gene assigned.
- L-alanyl-L-glutamine [extracellular space] <-> L-alanyl-L-glutamine [periplasm]. L-alanyl-L-glutamine diffusion extracellular to periplasm, no gene assigned.
- L-alanyl-L-glutamine [periplasm] + ATP [cytosol] + Water [cytosol] -> ADP [cytosol] + L-alanyl-L-glutamine [cytosol] + proton [cytosol] + hydrogenphosphate [cytosol]. L-alanyl-L-glutamine transport via ABC system, periplasmatic, no gene assigned.